AGORA2 Campylobacter jejuni subsp jejuni LMG 23357: O-glycan degradation
Organism: Campylobacter jejuni subsp jejuni LMG 23357
4 reactions and 1 gene.

- CMP-N-acetyl-beta-neuraminate(2-) + ganglioside GM1 <=> CMP + GD1b + H+ in the cytosol. GD1b synthase, encoded by CJE133_RS00805.
- N-Acetyl-D-galactosaminyl-1,4-beta-N-acetylneuraminyl-2,3-alpha-D- galactosyl-1,4-beta-D-glucosylceramide + CMP-N-acetyl-beta-neuraminate(2-) <=> CMP + GD2 + H+ in the cytosol. GD2 synthase, encoded by CJE133_RS00805.
- CMP-N-acetyl-beta-neuraminate(2-) + GT1a <=> CMP + GQ1 + H+ in the cytosol. GQ1 synthase, encoded by CJE133_RS00805.
- CMP-N-acetyl-beta-neuraminate(2-) + N-acetylneuraminosyl-D-galactosyl-N-acetyl-D-galactosaminyl-(N-acetylneuraminosyl)-D-galactosyl-D-glucosylceramide dianion <=> CMP + GT1b + H+ in the cytosol. GT1b synthase, encoded by CJE133_RS00805.